Pathway: Metabolic pathways - Terrabacter sp. C0L_2 (part 7 of 7)
KEGG pathway ted01100
Organism: Terrabacter sp. C0L_2 (Prokaryotes > Bacteria > Actinomycetota > Terrabacter)
The steps and any description are KEGG's general ones. This genome's genes are matched to them by orthology.

Further reactions
* Raffinose <=> Stachyose. Stachyose + H2O <=> Raffinose + D-Galactose (R03634, EC 3.2.1.22). Catalysed by alpha-galactosidase: U5C87_01990.
* sn-Glycerol 3-phosphate <=> Glycerol. sn-Glycerol 3-phosphate + H2O <=> Glycerol + Orthophosphate (R00841, EC 3.1.3.21). Catalysed by glycerol-1-phosphatase: U5C87_13210.
* sn-Glycerol 3-phosphate <=> Glycerone phosphate. sn-Glycerol 3-phosphate + NAD+ <=> Glycerone phosphate + NADH + H+ (R00842, EC 1.1.1.94). Catalysed by glycerol-3-phosphate dehydrogenase (NAD(P)+): U5C87_19290.
* sn-Glycerol 3-phosphate <=> Glycerone phosphate. sn-Glycerol 3-phosphate + NADP+ <=> Glycerone phosphate + NADPH + H+ (R00844, EC 1.1.1.94). Catalysed by glycerol-3-phosphate dehydrogenase (NAD(P)+): U5C87_19290.
* sn-Glycerol 3-phosphate <=> Glycerol. ATP + Glycerol <=> ADP + sn-Glycerol 3-phosphate (R00847, EC 2.7.1.30). Catalysed by glycerol kinase: glpK (U5C87_02370), glpK (U5C87_15325), glpK (U5C87_15340).
* sn-Glycerol 3-phosphate <=> Glycerone phosphate. sn-Glycerol 3-phosphate + FAD <=> Glycerone phosphate + FADH2 (R00848, EC 1.1.5.3). Catalysed by glycerol-3-phosphate dehydrogenase: U5C87_02380, glpD (U5C87_15345).
* sn-Glycerol 3-phosphate <=> 1-Acyl-sn-glycerol 3-phosphate. Acyl phosphate + sn-Glycerol 3-phosphate <=> 1-Acyl-sn-glycerol 3-phosphate + Orthophosphate (R12241, EC 2.3.1.275). Catalysed by acyl phosphate:glycerol-3-phosphate acyltransferase: plsY (U5C87_12445).
* 1,2-Diacyl-sn-glycerol <=> Phosphatidate. ATP + 1,2-Diacyl-sn-glycerol <=> ADP + Phosphatidate (R02240, EC 2.7.1.107). Catalysed by diacylglycerol kinase (ATP): U5C87_14655.
* N-Acetyl-D-glucosamine 6-phosphate <=> D-Glucosamine 6-phosphate. N-Acetyl-D-glucosamine 6-phosphate + H2O <=> D-Glucosamine 6-phosphate + Acetate (R02059, EC 3.5.1.25). Catalysed by N-acetylglucosamine-6-phosphate deacetylase: U5C87_22235.
* N-Acetyl-D-glucosamine 6-phosphate <=> N-Acetylmuramic acid 6-phosphate. (R)-Lactate + N-Acetyl-D-glucosamine 6-phosphate <=> N-Acetylmuramic acid 6-phosphate + H2O (R08555, EC 4.2.1.126). Catalysed by N-acetylmuramic acid 6-phosphate etherase: U5C87_00955.
* Lactosylceramide <=> Globotriaosylceramide. H2O + Globotriaosylceramide <=> D-Galactose + Lactosylceramide (R05961, EC 3.2.1.22). Catalysed by alpha-galactosidase: U5C87_01990.
* CDP-diacylglycerol <=> Phosphatidylglycerophosphate. CDP-diacylglycerol + sn-Glycerol 3-phosphate <=> CMP + Phosphatidylglycerophosphate (R01801, EC 2.7.8.5). Catalysed by CDP-diacylglycerol---glycerol-3-phosphate 3-phosphatidyltransferase: pgsA (U5C87_18350).
* CDP-diacylglycerol + Phosphatidylglycerol <=> Cardiolipin. Phosphatidylglycerol + CDP-diacylglycerol <=> Cardiolipin + CMP (R02030, EC 2.7.8.41). Catalysed by cardiolipin synthase (CMP-forming): U5C87_14940.
* D-Glucose 6-phosphate <=> D-Glucose. ATP + D-Glucose <=> ADP + D-Glucose 6-phosphate (R00299, EC 2.7.1.2). Catalysed by glucokinase: U5C87_04225, U5C87_04960, U5C87_16555.
* D-Glucose 6-phosphate <=> D-Fructose 6-phosphate (R00771, EC 5.3.1.9). Catalysed by glucose-6-phosphate isomerase: U5C87_13990.
* D-Glucose 6-phosphate <=> 1D-myo-Inositol 3-phosphate (R07324, EC 5.5.1.4). Catalysed by myo-inositol-1-phosphate synthase: U5C87_02965, U5C87_04355.
* Glutathione <=> Cys-Gly. Glutathione + H2O <=> Cys-Gly + L-Glutamate (R00494, EC 3.4.19.13). Catalysed by gamma-glutamyltranspeptidase / glutathione hydrolase: U5C87_12490, ggt (U5C87_21550).
* Cys-Gly <=> Glycine + L-Cysteine. Cys-Gly + H2O <=> L-Cysteine + Glycine (R00899, EC 3.4.11.1, 3.4.11.2). Catalysed by leucyl aminopeptidase: U5C87_16755, U5C87_21840; aminopeptidase N: pepN (U5C87_09420), pepN (U5C87_12120).
* Glutathione <=> (5-L-Glutamyl)-L-amino acid. Glutathione + L-Amino acid <=> Cys-Gly + (5-L-Glutamyl)-L-amino acid (R01262, EC 2.3.2.2). Catalysed by gamma-glutamyltranspeptidase / glutathione hydrolase: U5C87_12490, ggt.
* R-S-Glutathione <=> R-S-Cysteinylglycine. R-S-Glutathione + H2O <=> R-S-Cysteinylglycine + L-Glutamate (R03916, EC 2.3.2.2). Catalysed by gamma-glutamyltranspeptidase / glutathione hydrolase: U5C87_12490, ggt.
* R-S-Cysteinylglycine <=> S-Substituted L-cysteine. R-S-Cysteinylglycine + H2O <=> S-Substituted L-cysteine + Glycine (R04951, EC 3.4.11.1, 3.4.11.2). Catalysed by leucyl aminopeptidase: U5C87_16755, U5C87_21840; aminopeptidase N: pepN.
* Glutathione disulfide <=> Glutathione. 2 Glutathione + NADP+ <=> Glutathione disulfide + NADPH + H+ (R00115, EC 1.8.1.7). Catalysed by glutathione reductase (NADPH): U5C87_07760.
* Glutathione disulfide <=> Glutathione. Hydrogen peroxide + 2 Glutathione <=> Glutathione disulfide + 2 H2O (R00274, EC 1.11.1.9). Catalysed by glutathione peroxidase: U5C87_15230.
* Nitroalkane <=> Nitrite. Ethylnitronate + Oxygen + Reduced FMN <=> Acetaldehyde + Nitrite + FMN + H2O (R00025, EC 1.13.12.16). Catalysed by nitronate monooxygenase: U5C87_21170.
* Peptide <=> L-Proline. Peptide + H2O <=> L-Proline + Peptide (R00135, EC 3.4.11.5). Catalysed by proline iminopeptidase: pip (U5C87_07325).
* (R)-Malate <=> Pyruvate. (R)-Malate + NAD+ <=> Pyruvate + CO2 + NADH + H+ (R00215, EC 1.1.1.83). Catalysed by tartrate dehydrogenase/decarboxylase / D-malate dehydrogenase: U5C87_22460.
* L-Asparagine <=> L-Aspartate. ATP + L-Aspartate + L-Glutamine + H2O <=> AMP + Diphosphate + L-Asparagine + L-Glutamate (R00578, EC 6.3.5.4). Catalysed by asparagine synthase (glutamine-hydrolysing): U5C87_10525, asnB (U5C87_17090).
* ITP <=> IMP. ITP + H2O <=> IMP + Diphosphate (R00720, EC 3.6.1.66). Catalysed by XTP/dITP diphosphohydrolase: rdgB.
* ITP <=> IDP. ATP + IDP <=> ADP + ITP (R00722, EC 2.7.4.6). Catalysed by nucleoside-diphosphate kinase: ndk.
* Ethanol <=> Acetaldehyde. Ethanol + NADP+ <=> Acetaldehyde + NADPH + H+ (R00746, EC 1.1.1.2). Catalysed by alcohol dehydrogenase (NADP+): U5C87_01260, U5C87_20635.
* Ethanol <=> Acetaldehyde. Ethanol + NAD+ <=> Acetaldehyde + NADH + H+ (R00754, EC 1.1.1.1). Catalysed by alcohol dehydrogenase, propanol-preferring: U5C87_01560, U5C87_05590.
* Mannitol <=> D-Fructose. Mannitol + NAD+ <=> D-Fructose + NADH + H+ (R00868, EC 1.1.1.67). Catalysed by mannitol 2-dehydrogenase: U5C87_07470.
* Dolichyl phosphate D-mannose <=> GDP-mannose + Dolichyl phosphate. GDP-mannose + Dolichyl phosphate <=> GDP + Dolichyl phosphate D-mannose (R01009, EC 2.4.1.83). Catalysed by dolichol-phosphate mannosyltransferase: U5C87_14740.
* D-Ribose <=> D-Ribose 5-phosphate. ATP + D-Ribose <=> ADP + D-Ribose 5-phosphate (R01051, EC 2.7.1.15). Catalysed by ribokinase: U5C87_10355.
* O-Acetyl-L-homoserine <=> L-Homocysteine. O-Acetyl-L-homoserine + Hydrogen sulfide <=> L-Homocysteine + Acetate (R01287, EC 2.5.1.49). Catalysed by O-acetylhomoserine (thiol)-lyase: U5C87_11480.
* D-Xylose <=> D-Xylulose (R01432, EC 5.3.1.5). Catalysed by xylose isomerase: xylA.
* D-Xylose <=> Xylitol. Xylitol + Oxygen <=> D-Xylose + Hydrogen peroxide (R07152, EC 1.1.3.41). Catalysed by alditol oxidase: U5C87_21685.
* Cob(I)alamin <=> Cobamide coenzyme. ATP + Cob(I)alamin <=> Triphosphate + Cobamide coenzyme (R01492, EC 2.5.1.17). Catalysed by cob(I)alamin adenosyltransferase: U5C87_19885; cob(I)alamin adenosyltransferase: cobO.
* Deoxycytidine <=> dCMP. dCMP + H2O <=> Deoxycytidine + Orthophosphate (R01664, EC 3.1.3.5). Catalysed by 5'-nucleotidase: U5C87_00360; 5'-nucleotidase: U5C87_03005.
* Pyridoxal <=> Pyridoxine. Pyridoxine + NADP+ <=> Pyridoxal + NADPH + H+ (R01708, EC 1.1.1.65). Catalysed by pyridoxine 4-dehydrogenase: U5C87_06660, U5C87_08220.
* Pyridoxal <=> Pyridoxamine. Pyridoxamine + H2O + Oxygen <=> Pyridoxal + Ammonia + Hydrogen peroxide (R01710, EC 1.4.3.5). Catalysed by pyridoxamine 5'-phosphate oxidase: pdxH.
* Pyridoxal <=> Pyridoxine. Pyridoxine + Oxygen <=> Pyridoxal + Hydrogen peroxide (R01711, EC 1.4.3.5). Catalysed by pyridoxamine 5'-phosphate oxidase: pdxH.
* (R)-S-Lactoylglutathione <=> (R)-Lactate. (R)-S-Lactoylglutathione + H2O <=> Glutathione + (R)-Lactate (R01736, EC 3.1.2.6). Catalysed by hydroxyacylglutathione hydrolase: U5C87_15035.
* O-Acetyl-L-homoserine <=> L-Homoserine. Acetyl-CoA + L-Homoserine <=> CoA + O-Acetyl-L-homoserine (R01776, EC 2.3.1.31). Catalysed by homoserine O-acetyltransferase/O-succinyltransferase: U5C87_12860.
* O-Acetyl-L-homoserine <=> L-Homocysteine. O-Acetyl-L-homoserine + Thiosulfate + Thioredoxin + H+ <=> L-Homocysteine + Sulfite + Thioredoxin disulfide + Acetate (R02026). Catalysed by cystathionine gamma-synthase: U5C87_10220, U5C87_19275; O-acetylhomoserine (thiol)-lyase: U5C87_11480.
* Imidazole-4-acetaldehyde <=> Imidazole-4-acetate. Imidazole-4-acetaldehyde + NAD+ + H2O <=> Imidazole-4-acetate + NADH + H+ (R04065, EC 1.2.1.3). Catalysed by aldehyde dehydrogenase (NAD+): U5C87_11225, U5C87_18165.
* Nicotinamide-beta-riboside <=> Nicotinamide. Nicotinamide-beta-riboside + Orthophosphate <=> Nicotinamide + alpha-D-Ribose 1-phosphate (R02294, EC 2.4.2.1). Catalysed by purine-nucleoside phosphorylase: U5C87_11245.
* Nicotinamide-beta-riboside <=> Nicotinamide D-ribonucleotide. Nicotinamide D-ribonucleotide + H2O <=> Nicotinamide-beta-riboside + Orthophosphate (R02323, EC 3.1.3.5). Catalysed by 5'-nucleotidase: U5C87_00360; 5'-nucleotidase: U5C87_03005.
* Nicotinamide D-ribonucleotide <=> NAD+. NAD+ + H2O <=> AMP + Nicotinamide D-ribonucleotide (R00103, EC 3.6.1.22). Catalysed by NAD+ diphosphatase: nudC.
* Nicotinamide D-ribonucleotide <=> NAD+. ATP + Nicotinamide D-ribonucleotide <=> Diphosphate + NAD+ (R00137, EC 2.7.7.1, 2.7.7.18). Catalysed by nicotinate-nucleotide adenylyltransferase: nadD; HTH-type transcriptional regulator, transcriptional repressor of NAD biosynthesis genes: U5C87_05330.
* Nicotinamide D-ribonucleotide <=> Nicotinate D-ribonucleotide. Nicotinamide D-ribonucleotide + H2O <=> Nicotinate D-ribonucleotide + Ammonia (R02322, EC 3.5.1.42). Catalysed by nicotinamide-nucleotide amidase: U5C87_18345.
* Nicotinamide-beta-riboside <=> Nicotinamide D-ribonucleotide. ATP + Nicotinamide-beta-riboside <=> ADP + Nicotinamide D-ribonucleotide (R02324, EC 2.7.1.22). Catalysed by HTH-type transcriptional regulator, transcriptional repressor of NAD biosynthesis genes: U5C87_05330.
* Deoxyuridine <=> dUMP. ATP + Deoxyuridine <=> ADP + dUMP (R02099, EC 2.7.1.21). Catalysed by thymidine kinase: U5C87_05950, U5C87_16370.
* Deoxyuridine <=> dUMP. dUMP + H2O <=> Deoxyuridine + Orthophosphate (R02102, EC 3.1.3.5). Catalysed by 5'-nucleotidase: U5C87_00360; 5'-nucleotidase: U5C87_03005.
* Deoxyuridine <=> Uracil. Deoxyuridine + Orthophosphate <=> Uracil + 2-Deoxy-D-ribose 1-phosphate (R02484, EC 2.4.2.4, 2.4.2.1). Catalysed by thymidine phosphorylase: U5C87_11180; purine-nucleoside phosphorylase: U5C87_11245.
* beta-D-Fructose 6-phosphate <=> alpha-D-Glucose 6-phosphate. alpha-D-Glucose 6-phosphate <=> beta-D-Fructose 6-phosphate (R02740, EC 5.3.1.9). Catalysed by glucose-6-phosphate isomerase: U5C87_13990.
* 2-Deoxy-D-ribose 5-phosphate <=> D-Glyceraldehyde 3-phosphate. 2-Deoxy-D-ribose 5-phosphate <=> D-Glyceraldehyde 3-phosphate + Acetaldehyde (R01066, EC 4.1.2.4). Catalysed by deoxyribose-phosphate aldolase: deoC (U5C87_11230), U5C87_22495.
* 2-Deoxy-D-ribose 5-phosphate <=> Deoxyribose. 2-Deoxy-D-ribose 5-phosphate + ADP <=> Deoxyribose + ATP (R02750, EC 2.7.1.15). Catalysed by ribokinase: U5C87_10355.
* 3-Oxoacyl-[acyl-carrier protein] <=> (3R)-3-Hydroxyacyl-[acyl-carrier protein]. (3R)-3-Hydroxyacyl-[acyl-carrier protein] + NADP+ <=> 3-Oxoacyl-[acyl-carrier protein] + NADPH + H+ (R02767, EC 1.1.1.100). Catalysed by 3-oxoacyl-[acyl-carrier protein] reductase: fabG, U5C87_15165, U5C87_18930, U5C87_19695.
* UDP-N-acetylmuramoyl-L-alanine <=> UDP-N-acetylmuramoyl-L-alanyl-D-glutamate. ATP + UDP-N-acetylmuramoyl-L-alanine + D-Glutamate <=> ADP + Orthophosphate + UDP-N-acetylmuramoyl-L-alanyl-D-glutamate (R02783, EC 6.3.2.9). Catalysed by UDP-N-acetylmuramoylalanine--D-glutamate ligase: murD (U5C87_12925).
* UDP-N-acetylmuramoyl-L-alanyl-gamma-D-glutamyl-L-lysine <=> UDPMurNAc(oyl-L-Ala-D-gamma-Glu-L-Lys-D-Ala-D-Ala). ATP + UDP-N-acetylmuramoyl-L-alanyl-gamma-D-glutamyl-L-lysine + D-Alanyl-D-alanine <=> ADP + Orthophosphate + UDPMurNAc(oyl-L-Ala-D-gamma-Glu-L-Lys-D-Ala-D-Ala) (R04573, EC 6.3.2.10). Catalysed by UDP-N-acetylmuramoyl-tripeptide--D-alanyl-D-alanine ligase: murF.
* UDPMurNAc(oyl-L-Ala-D-gamma-Glu-L-Lys-D-Ala-D-Ala) <=> MurAc(oyl-L-Ala-D-gamma-Glu-L-Lys-D-Ala-D-Ala)-diphospho-undecaprenol. UDPMurNAc(oyl-L-Ala-D-gamma-Glu-L-Lys-D-Ala-D-Ala) + di-trans,poly-cis-Undecaprenyl phosphate <=> UMP + MurAc(oyl-L-Ala-D-gamma-Glu-L-Lys-D-Ala-D-Ala)-diphospho-undecaprenol (R05629, EC 2.7.8.13). Catalysed by phospho-N-acetylmuramoyl-pentapeptide-transferase: mraY.
* MurAc(oyl-L-Ala-D-gamma-Glu-L-Lys-D-Ala-D-Ala)-diphospho-undecaprenol <=> Undecaprenyl-diphospho-N-acetylmuramoyl-(N-acetylglucosamine)-L-alanyl-gamma-D-glutamyl-L-lysyl-D-alanyl-D-alanine. MurAc(oyl-L-Ala-D-gamma-Glu-L-Lys-D-Ala-D-Ala)-diphospho-undecaprenol + UDP-N-acetyl-alpha-D-glucosamine <=> Undecaprenyl-diphospho-N-acetylmuramoyl-(N-acetylglucosamine)-L-alanyl-gamma-D-glutamyl-L-lysyl-D-alanyl-D-alanine + UDP (R05662, EC 2.4.1.227). Catalysed by UDP-N-acetylglucosamine--N-acetylmuramyl-(pentapeptide) pyrophosphoryl-undecaprenol N-acetylglucosamine transferase: murG.
* XTP <=> Xanthosine 5'-phosphate. XTP + H2O <=> Xanthosine 5'-phosphate + Diphosphate (R02720, EC 3.6.1.66). Catalysed by XTP/dITP diphosphohydrolase: rdgB.
* Pantetheine <=> Pantetheine 4'-phosphate. ATP + Pantetheine <=> ADP + Pantetheine 4'-phosphate (R02971, EC 2.7.1.33). Catalysed by type I pantothenate kinase: coaA.
* 3-Mercaptolactate <=> Mercaptopyruvate. 3-Mercaptolactate + NAD+ <=> Mercaptopyruvate + NADH + H+ (R03104, EC 1.1.1.27). Catalysed by L-lactate dehydrogenase: U5C87_01440.
* UDP-N-acetylmuramoyl-L-alanine <=> UDP-N-acetylmuramate. ATP + UDP-N-acetylmuramate + L-Alanine <=> ADP + Orthophosphate + UDP-N-acetylmuramoyl-L-alanine (R03193, EC 6.3.2.8). Catalysed by UDP-N-acetylmuramate--alanine ligase: murC (U5C87_12940).
* O-Acetyl-L-homoserine <=> L-Cystathionine. O-Acetyl-L-homoserine + L-Cysteine <=> L-Cystathionine + Acetate (R03217, EC 2.5.1.48). Catalysed by cystathionine gamma-synthase: U5C87_10220, U5C87_19275.
* 4-Trimethylammoniobutanal <=> 4-Trimethylammoniobutanoate. 4-Trimethylammoniobutanal + NAD+ + H2O <=> 4-Trimethylammoniobutanoate + NADH + H+ (R03283, EC 1.2.1.3). Catalysed by aldehyde dehydrogenase (NAD+): U5C87_11225, U5C87_18165.
* 2',3'-Cyclic AMP <=> 3'-AMP. 2',3'-Cyclic AMP + H2O <=> 3'-AMP (R03537, EC 3.1.4.16). Catalysed by 2',3'-cyclic-nucleotide 2'-phosphodiesterase / 3'-nucleotidase: U5C87_11805.
* 3'-AMP <=> Adenosine. 3'-AMP + H2O <=> Adenosine + Orthophosphate (R01562, EC 3.1.3.6). Catalysed by 2',3'-cyclic-nucleotide 2'-phosphodiesterase / 3'-nucleotidase: U5C87_11805.
* 2',3'-Cyclic UMP <=> 3'-UMP. 2',3'-Cyclic UMP + H2O <=> 3'-UMP (R03538, EC 3.1.4.16). Catalysed by 2',3'-cyclic-nucleotide 2'-phosphodiesterase / 3'-nucleotidase: U5C87_11805.
* 3'-UMP <=> Uridine. 3'-UMP + H2O <=> Uridine + Orthophosphate (R01877, EC 3.1.3.6). Catalysed by 2',3'-cyclic-nucleotide 2'-phosphodiesterase / 3'-nucleotidase: U5C87_11805.
* Carbamate <=> Carbamoyl phosphate. ATP + Carbamate <=> ADP + Carbamoyl phosphate (R01395, EC 2.7.2.2, 6.3.5.5). Catalysed by carbamate kinase: arcC; carbamoyl-phosphate synthase large subunit: carB; carbamoyl-phosphate synthase small subunit: carA.
* D-Allose 6-phosphate <=> D-Allulose 6-phosphate (R09030, EC 5.3.1.6). Catalysed by ribose 5-phosphate isomerase B: U5C87_12130.
* L-Selenocysteine <=> L-Alanine + Hydrogen selenide. L-Selenocysteine + Reduced acceptor <=> Hydrogen selenide + L-Alanine + Acceptor (R03599, EC 4.4.1.16). Catalysed by cysteine desulfurase / selenocysteine lyase: U5C87_14075.
* Hydrogen selenide <=> Selenophosphoric acid. ATP + Hydrogen selenide + H2O <=> AMP + Selenophosphoric acid + Orthophosphate (R03595, EC 2.7.9.3). Catalysed by selenide, water dikinase: selD (U5C87_02475).
* Selenophosphoric acid <=> L-Selenocysteinyl-tRNA(Sec). L-Seryl-tRNA(Sec) + Selenophosphoric acid <=> L-Selenocysteinyl-tRNA(Sec) + Orthophosphate (R08219, EC 2.9.1.1). Catalysed by L-seryl-tRNA(Ser) seleniumtransferase: selA (U5C87_02465).
* Phylloquinone <=> Phylloquinol. Phylloquinone + NADH + H+ <=> Phylloquinol + NAD+ (R03816, EC 1.6.5.2). Catalysed by NAD(P)H dehydrogenase (quinone): U5C87_09755, U5C87_10085.
* Glutaminyl-tRNA <=> L-Glutamyl-tRNA(Gln). Glutaminyl-tRNA + L-Glutamate + Orthophosphate + ADP <=> L-Glutamyl-tRNA(Gln) + L-Glutamine + ATP + H2O (R03905, EC 6.3.5.7). Catalysed by aspartyl-tRNA(Asn)/glutamyl-tRNA(Gln) amidotransferase subunit A: U5C87_12730, gatA (U5C87_19600); aspartyl-tRNA(Asn)/glutamyl-tRNA(Gln) amidotransferase subunit B: gatB (U5C87_19595); aspartyl-tRNA(Asn)/glutamyl-tRNA(Gln) amidotransferase subunit C: gatC (U5C87_19605).
* 2',3'-Cyclic CMP <=> 3'-CMP. 2',3'-Cyclic CMP + H2O <=> 3'-CMP (R03929, EC 3.1.4.16). Catalysed by 2',3'-cyclic-nucleotide 2'-phosphodiesterase / 3'-nucleotidase: U5C87_11805.
* 3'-CMP <=> Cytidine. 3'-CMP + H2O <=> Cytidine + Orthophosphate (R02370, EC 3.1.3.6). Catalysed by 2',3'-cyclic-nucleotide 2'-phosphodiesterase / 3'-nucleotidase: U5C87_11805.
* 3-Hydroxyisovaleryl-CoA <=> 3-Methylcrotonyl-CoA. 3-Hydroxyisovaleryl-CoA <=> 3-Methylcrotonyl-CoA + H2O (R04137, EC 4.2.1.17). Catalysed by enoyl-CoA hydratase: U5C87_07170, U5C87_19705.
* alpha-D-Galactosyl-(1->4)-beta-D-galactosyl-(1->4)-beta-D-glucosyl-(1<->1)-ceramide <=> Lactosylceramide. alpha-D-Galactosyl-(1->4)-beta-D-galactosyl-(1->4)-beta-D-glucosyl-(1<->1)-ceramide + H2O <=> D-Galactose + Lactosylceramide (R03618, EC 3.2.1.22). Catalysed by alpha-galactosidase: U5C87_01990.
* (2S,3S)-3-Hydroxy-2-methylbutanoyl-CoA <=> 2-Methylbut-2-enoyl-CoA. (2S,3S)-3-Hydroxy-2-methylbutanoyl-CoA <=> 2-Methylbut-2-enoyl-CoA + H2O (R04204, EC 4.2.1.17). Catalysed by enoyl-CoA hydratase: U5C87_07170, U5C87_19705.
* 2-Methylbut-2-enoyl-CoA <=> (S)-2-Methylbutanoyl-CoA. (S)-2-Methylbutanoyl-CoA + Acceptor <=> 2-Methylbut-2-enoyl-CoA + Reduced acceptor (R03172, EC 1.3.8.5, 1.3.8.7). Catalysed by acyl-CoA dehydrogenase: U5C87_00895, U5C87_00900, U5C87_07165; short-chain 2-methylacyl-CoA dehydrogenase: U5C87_11305.
* O-1-Alk-1-enyl-2-acyl-sn-glycero-3-phosphoethanolamine <=> 1-Alkenyl-2-acylglycerol. O-1-Alk-1-enyl-2-acyl-sn-glycero-3-phosphoethanolamine + H2O <=> 1-Alkenyl-2-acylglycerol + Ethanolamine phosphate (R07381, EC 3.1.4.3). Catalysed by phospholipase C: U5C87_05795, U5C87_17050.
* Phenylpropanoate <=> cis-3-(Carboxy-ethyl)-3,5-cyclo-hexadiene-1,2-diol. Phenylpropanoate + Oxygen + NADH + H+ <=> cis-3-(Carboxy-ethyl)-3,5-cyclo-hexadiene-1,2-diol + NAD+ (R06782, EC 1.14.12.19). Catalysed by 3-phenylpropionate/trans-cinnamate dioxygenase ferredoxin reductase component: U5C87_19190; 3-phenylpropionate/trans-cinnamate dioxygenase ferredoxin component: U5C87_17545.
* 5-Hydroxyindoleacetaldehyde <=> 5-Hydroxyindoleacetate. 5-Hydroxyindoleacetaldehyde + NAD+ + H2O <=> 5-Hydroxyindoleacetate + H+ + NADH (R04903, EC 1.2.1.3). Catalysed by aldehyde dehydrogenase (NAD+): U5C87_11225, U5C87_18165.
* L-Selenocysteine <=> L-Selenocystathionine. O-Phosphorylhomoserine + L-Selenocysteine <=> L-Selenocystathionine + Orthophosphate (R04944, EC 2.5.1.48). Catalysed by cystathionine gamma-synthase: U5C87_10220, U5C87_19275.
* L-Selenocystathionine <=> Selenohomocysteine. L-Selenocystathionine + H2O <=> Selenohomocysteine + Ammonia + Pyruvate (R04941, EC 4.4.1.13). Catalysed by cysteine-S-conjugate beta-lyase: U5C87_12840.
* Selenohomocysteine <=> L-Selenomethionine. Selenohomocysteine + 5-Methyltetrahydropteroyltri-L-glutamate <=> L-Selenomethionine + Tetrahydropteroyltri-L-glutamate (R09365, EC 2.1.1.13). Catalysed by 5-methyltetrahydrofolate--homocysteine methyltransferase: metH.
* L-Selenomethionine <=> Selenomethionyl-tRNA(Met). ATP + L-Selenomethionine + tRNA(Met) <=> AMP + Diphosphate + Selenomethionyl-tRNA(Met) (R04773, EC 6.1.1.10). Catalysed by methionyl-tRNA synthetase: metG (U5C87_09870).
* L-Selenocysteine <=> L-Selenocystathionine. O-Succinyl-L-homoserine + L-Selenocysteine <=> L-Selenocystathionine + Succinate (R04946, EC 2.5.1.48). Catalysed by cystathionine gamma-synthase: U5C87_10220, U5C87_19275.
* 2',3'-Cyclic GMP <=> Guanosine 3'-phosphate. 2',3'-Cyclic GMP + H2O <=> Guanosine 3'-phosphate (R05135, EC 3.1.4.16). Catalysed by 2',3'-cyclic-nucleotide 2'-phosphodiesterase / 3'-nucleotidase: U5C87_11805.
* Guanosine 3'-phosphate <=> Guanosine. Guanosine 3'-phosphate + H2O <=> Guanosine + Orthophosphate (R02148, EC 3.1.3.6). Catalysed by 2',3'-cyclic-nucleotide 2'-phosphodiesterase / 3'-nucleotidase: U5C87_11805.
* trans-3-Chloroacrylic acid <=> trans-3-Chloroallyl aldehyde. trans-3-Chloroallyl aldehyde + H2O <=> trans-3-Chloroacrylic acid + 2 H+ (R05237, EC 1.2.1.3). Catalysed by aldehyde dehydrogenase (NAD+): U5C87_11225, U5C87_18165.
* trans-3-Chloroallyl aldehyde <=> trans-3-Chloro-2-propene-1-ol. trans-3-Chloro-2-propene-1-ol + NAD+ <=> trans-3-Chloroallyl aldehyde + NADH + H+ (R05233, EC 1.1.1.1). Catalysed by alcohol dehydrogenase, propanol-preferring: U5C87_01560, U5C87_05590.
* cis-3-Chloroacrylic acid <=> cis-3-Chloroallyl aldehyde. cis-3-Chloroallyl aldehyde + H2O <=> cis-3-Chloroacrylic acid + 2 H+ (R05238, EC 1.2.1.3). Catalysed by aldehyde dehydrogenase (NAD+): U5C87_11225, U5C87_18165.
* cis-3-Chloroallyl aldehyde <=> cis-3-Chloro-2-propene-1-ol. cis-3-Chloro-2-propene-1-ol + NAD+ <=> cis-3-Chloroallyl aldehyde + NADH + H+ (R05234, EC 1.1.1.1). Catalysed by alcohol dehydrogenase, propanol-preferring: U5C87_01560, U5C87_05590.
* Chloroacetic acid <=> Chloroacetaldehyde. Chloroacetaldehyde + NAD+ + H2O <=> Chloroacetic acid + NADH + H+ (R05286, EC 1.2.1.3). Catalysed by aldehyde dehydrogenase (NAD+): U5C87_11225, U5C87_18165.
* Chloroacetic acid <=> Glycolate. Chloroacetic acid + H2O <=> Glycolate + Hydrochloric acid (R05287, EC 3.8.1.2). Catalysed by 2-haloacid dehalogenase: U5C87_22385.
* cis-2-Chloro-4-carboxymethylenebut-2-en-1,4-olide <=> 2-Chloromaleylacetate. cis-2-Chloro-4-carboxymethylenebut-2-en-1,4-olide + H2O <=> 2-Chloromaleylacetate (R05511, EC 3.1.1.45). Catalysed by carboxymethylenebutenolidase: U5C87_01365.
* Cobalt-precorrin 3 <=> Cobalt-precorrin 4. Cobalt-precorrin 3 + S-Adenosyl-L-methionine <=> Cobalt-precorrin 4 + S-Adenosyl-L-homocysteine (R05809, EC 2.1.1.131). Catalysed by precorrin-2 C20-methyltransferase / precorrin-3B C17-methyltransferase: U5C87_06275.
* L-Allothreonine <=> Glycine. L-Allothreonine <=> Glycine + Acetaldehyde (R06171, EC 4.1.2.48). Catalysed by threonine aldolase: U5C87_04380.
* (R,R)-Tartaric acid <=> 2-Hydroxy-3-oxosuccinate. (R,R)-Tartaric acid + NAD+ <=> 2-Hydroxy-3-oxosuccinate + NADH + H+ (R06180, EC 1.1.1.93). Catalysed by tartrate dehydrogenase/decarboxylase / D-malate dehydrogenase: U5C87_22460.
* (R)-Lipoate <=> Lipoyl-AMP. ATP + (R)-Lipoate <=> Diphosphate + Lipoyl-AMP (R07770, EC 6.3.1.20). Catalysed by lipoate---protein ligase: U5C87_13850.
* 4-Fluoromuconolactone <=> 2-Maleylacetate. 4-Fluoromuconolactone + H2O <=> 2-Maleylacetate + Hydrofluoric acid (R08121, EC 3.1.1.45). Catalysed by carboxymethylenebutenolidase: U5C87_01365.
* 1D-chiro-Inositol <=> 1-Keto-D-chiro-inositol. 1D-chiro-Inositol + NAD+ <=> 1-Keto-D-chiro-inositol + NADH + H+ (R09951, EC 1.1.1.369). Catalysed by myo-inositol 2-dehydrogenase / D-chiro-inositol 1-dehydrogenase: U5C87_06575.
* Linamarin <=> Acetone cyanohydrin. Linamarin + H2O <=> Acetone cyanohydrin + beta-D-Glucose (R10040, EC 3.2.1.21). Catalysed by beta-glucosidase: U5C87_02095, U5C87_05100; beta-glucosidase: U5C87_04305, U5C87_05725.
* 2-Furoate <=> 2-Furoyl-CoA. ATP + 2-Furoate + CoA <=> AMP + Diphosphate + 2-Furoyl-CoA (R02986, EC 6.2.1.31). Catalysed by 2-furoate---CoA ligase: U5C87_00725.
* 2-Furoyl-CoA <=> S-(5-Hydroxy-2-furoyl)-CoA. 2-Furoyl-CoA + Acceptor + H2O <=> S-(5-Hydroxy-2-furoyl)-CoA + Reduced acceptor (R02987, EC 1.3.99.8). Catalysed by 2-furoyl-CoA dehydrogenase large subunit: U5C87_00720; 2-furoyl-CoA dehydrogenase FAD binding subunit: U5C87_00710.
* 2-Oxoglutaryl-CoA <=> 2-Oxoglutarate. 2-Oxoglutaryl-CoA + H2O <=> 2-Oxoglutarate + CoA (R10210). Catalysed by 2-oxoglutaroyl-CoA hydrolase: U5C87_00715.
* Propan-2-ol <=> Acetone. Propan-2-ol + NAD+ <=> Acetone + NADH + H+ (R10703, EC 1.1.1.-). Catalysed by alcohol dehydrogenase: U5C87_01900; NAD+-dependent secondary alcohol dehydrogenase Adh1: U5C87_15285.
* (S)-2-Aminobutanoate <=> 2-Oxobutanoate. (S)-2-Aminobutanoate + 2-Oxoglutarate <=> 2-Oxobutanoate + L-Glutamate (R10991, EC 2.6.1.42). Catalysed by branched-chain amino acid aminotransferase: U5C87_15220, U5C87_19465.
* (R)-Lipoate <=> Enzyme N6-(lipoyl)lysine. ATP + (R)-Lipoate + [Lipoyl-carrier protein]-L-lysine <=> Protein N6-(lipoyl)lysine + AMP + Diphosphate (R11143, EC 6.3.1.20). Catalysed by lipoate---protein ligase: U5C87_13850.
* (R)-Lipoate <=> Lipoylprotein. ATP + (R)-Lipoate + Glycine cleavage system H <=> Lipoylprotein + AMP + Diphosphate (R12433, EC 6.3.1.20). Catalysed by lipoate---protein ligase: U5C87_13850.
* Dihydrolipoate <=> Dihydrolipoyl-AMP. ATP + Dihydrolipoate <=> Dihydrolipoyl-AMP + Diphosphate (R12434). Catalysed by lipoate---protein ligase: U5C87_13850.
* Bilirubin <=> Biliverdin. Bilirubin + Oxidised coenzyme F420-(gamma-Glu)n <=> Biliverdin + Reduced coenzyme F420-(gamma-Glu)n (R12481, EC 1.3.98.-). Catalysed by F420H(2)-dependent biliverdin reductase: U5C87_08915.
* Daidzin <=> Daidzein. Daidzin + H2O <=> Daidzein + beta-D-Glucose (R13051, EC 3.2.1.21). Catalysed by beta-glucosidase: U5C87_02095, U5C87_05100; beta-glucosidase: U5C87_04305, U5C87_05725.
* Acyl-[acyl-carrier protein] + Malonyl-[acyl-carrier protein] <=> 3-Oxoacyl-[acyl-carrier protein] + CO2 + Acyl-carrier protein (R02768, EC 2.3.1.179). Catalysed by 3-oxoacyl-[acyl-carrier-protein] synthase II: fabF.

Other genes on the map
* atpB (U5C87_19950): F0F1 ATP synthase subunit A [K02108]
* U5C87_19940: F0F1 ATP synthase subunit B [K02109]
* atpE (U5C87_19945): ATP synthase F0 subunit C [K02110]
* atpA (U5C87_19930): F0F1 ATP synthase subunit alpha [K02111; EC 7.1.2.2, 7.2.2.1]
* atpD (U5C87_19920): F0F1 ATP synthase subunit beta [K02112; EC 7.1.2.2, 7.2.2.1]
* U5C87_19935: F0F1 ATP synthase subunit delta [K02113]
* U5C87_19900: F0F1 ATP synthase subunit epsilon [K02114]
* U5C87_19925: F0F1 ATP synthase subunit gamma [K02115]
* ctaD (U5C87_16640): cytochrome c oxidase subunit I [K02274; EC 7.1.1.9]
* coxB (U5C87_16645): cytochrome c oxidase subunit II [K02275; EC 7.1.1.9]
* U5C87_16605: heme-copper oxidase subunit III [K02276; EC 7.1.1.9]
* U5C87_04220: glucosamine-6-phosphate deaminase [K02564; EC 3.5.99.6]
* U5C87_12905: penicillin-binding transpeptidase domain-containing protein [K03587; EC 3.4.16.4]
* U5C87_03970: FAD-dependent oxidoreductase [K03885; EC 1.6.5.9]
* U5C87_17345: NAD(P)/FAD-dependent oxidoreductase [K03885; EC 1.6.5.9]
* U5C87_19910: NAD(P)/FAD-dependent oxidoreductase [K03885; EC 1.6.5.9]
* U5C87_15880: cytochrome b N-terminal domain-containing protein [K03887; EC 7.1.1.8]
* U5C87_16890: cytochrome b N-terminal domain-containing protein [K03887; EC 7.1.1.8]
* U5C87_16610: c-type cytochrome [K03889; EC 7.1.1.8]
* U5C87_16615: Rieske 2Fe-2S domain-containing protein [K03890; EC 7.1.1.8]
* U5C87_16620: ubiquinol-cytochrome c reductase cytochrome b subunit [K03891; EC 7.1.1.8]
* U5C87_04780: penicillin-binding transpeptidase domain-containing protein [K05364]
* mrdA (U5C87_18530): penicillin-binding protein 2 [K05515; EC 3.4.16.4]
* U5C87_11065: hypothetical protein [K07258; EC 3.4.16.4]
* U5C87_08710: D-alanyl-D-alanine carboxypeptidase [K07259; EC 3.4.16.4, 3.4.21.-]
* U5C87_07265: M15 family metallopeptidase [K07260; EC 3.4.17.14]
* U5C87_05245: AGE family epimerase/isomerase [K18479; EC 5.3.1.31]
* U5C87_05075: alkaline phosphatase family protein [K21302; EC 3.1.3.64]
* U5C87_00625: acyl-CoA desaturase [K22769; EC 1.14.19.-]
* U5C87_01755: acyl-CoA desaturase [K22769; EC 1.14.19.-]
* U5C87_00620: ferredoxin reductase [K22770]
* U5C87_01750: ferredoxin reductase [K22770]
* U5C87_16635: cytochrome c oxidase subunit 4 [K27109; EC 7.1.1.9]

Modules complete in this genome
* Valine/isoleucine biosynthesis, pyruvate => valine / 2-oxobutanoate => isoleucine (M00019)
* Serine biosynthesis, glycerate-3P => serine (M00020)
* Cysteine biosynthesis, serine => cysteine (M00021)
* C10-C20 isoprenoid biosynthesis, bacteria (M00364)
* C10-C20 isoprenoid biosynthesis, archaea (M00365)
* Histidine biosynthesis, PRPP => histidine (M00026)
* Ornithine biosynthesis, glutamate => ornithine (M00028)
* De novo purine biosynthesis, PRPP + glutamine => IMP (M00048)
* Adenine ribonucleotide biosynthesis, IMP => ADP,ATP (M00049)
* Guanine ribonucleotide biosynthesis, IMP => GDP,GTP (M00050)
* Pyrimidine ribonucleotide biosynthesis, UMP => UDP/UTP,CDP/CTP (M00052)
* beta-Oxidation, acyl-CoA synthesis (M00086)
* C1-unit interconversion, prokaryotes (M00140)
* NADH:quinone oxidoreductase, prokaryotes (M00144)
* Citrate cycle, first carbon oxidation, oxaloacetate => 2-oxoglutarate (M00010)
* Citrate cycle, second carbon oxidation, 2-oxoglutarate => oxaloacetate (M00011)
* Glycolysis, core module involving three-carbon compounds (M00002)
* Gluconeogenesis, oxaloacetate => fructose-6P (M00003)
* Pentose phosphate pathway (Pentose phosphate cycle) (M00004)
* PRPP biosynthesis, ribose-5P => PRPP (M00005)
* Pentose phosphate pathway, oxidative phase, glucose-6P => ribulose-5P (M00006)
* Glycolysis (Embden-Meyerhof pathway), glucose => pyruvate (M00001)
* NAD biosynthesis, aspartate => quinolinate => NAD (M00115)
* Pantothenate biosynthesis, valine/L-aspartate => pantothenate (M00119)
* Pentose phosphate pathway, non-oxidative phase, fructose-6P => ribose-5P (M00007)
* Citrate cycle (TCA cycle, Krebs cycle) (M00009)
* Proline biosynthesis, glutamate => proline (M00015)
* Lysine biosynthesis, succinyl-DAP pathway, aspartate => lysine (M00016)
* Methionine biosynthesis, aspartate => homoserine => methionine (M00017)
* Threonine biosynthesis, aspartate => homoserine => threonine (M00018)
* Coenzyme A biosynthesis, pantothenate => CoA (M00120)
* Biotin biosynthesis, pimeloyl-ACP/CoA => biotin (M00123)
* C5 isoprenoid biosynthesis, non-mevalonate pathway (M00096)
* Cytochrome bc1 complex respiratory unit (M00151)
* Cytochrome c oxidase, prokaryotes (M00155)
* UDP-Glc biosynthesis, Glc => UDP-Glc (M00549)
* Glycine cleavage system (M00621)
* Galactose degradation, Leloir pathway, galactose => alpha-D-glucose-1P (M00632)
* UDP-Gal biosynthesis, Gal => UDP-Gal (M00554)
* Dissimilatory nitrate reduction, nitrate => ammonia (M00530)
* Isoleucine biosynthesis, threonine => 2-oxobutanoate => isoleucine (M00570)
* F-type ATPase, prokaryotes and chloroplasts (M00157)
* Phosphate acetyltransferase-acetate kinase pathway, acetyl-CoA => acetate (M00579)
* Leucine biosynthesis, 2-oxoisovalerate => 2-oxoisocaproate (M00432)
* CAM (Crassulacean acid metabolism), dark (M00168)
* Pyruvate oxidation, pyruvate => acetyl-CoA (M00307)
* Phosphatidylethanolamine (PE) biosynthesis, PA => PS => PE (M00093)
* Arginine biosynthesis, ornithine => arginine (M00844)
* Siroheme biosynthesis, glutamyl-tRNA => siroheme (M00846)
* Lipoic acid biosynthesis, plants and bacteria, octanoyl-ACP => dihydrolipoyl-E2/H (M00881)
* UDP-L-FucNAc biosynthesis, UDP-GlcNAc => UDP-L-FucNAc (M00923)
* Proline degradation, proline => glutamate (M00970)
* Proline metabolism (M00972)
* Guanine ribonucleotide degradation, GMP => Urate (M00959)
* Heme biosynthesis, bacteria, glutamyl-tRNA => coproporphyrin III => heme (M00926)
* UDP-GlcNAc biosynthesis, prokaryotes, Fru-6P => UDP-GlcNAc (M00909)
* Adenine ribonucleotide degradation, AMP => Urate (M00958)
* Pyridoxal phosphate biosynthesis, R5P + glyceraldehyde-3P + glutamine => pyridoxal-P (M00916)
* UDP-MurNAc biosynthesis, Fru-6P => UDP-MurNAc (M00995)
* GDP-Man biosynthesis, Fru-6P => GDP-Man (M01000)
